Pathway: Glycerolipid metabolism - Curtobacterium sp. C1
KEGG pathway curz00561
Organism: Curtobacterium sp. C1 (Prokaryotes > Bacteria > Actinomycetota > Curtobacterium)
Genes are placed on KEGG's reference pathway by orthology. The organism may not use every step.
Only part of this genome's gene assignments is listed here.
Class: Metabolism > Lipid metabolism

Reactions:
- Glycerol => sn-Glycerol 3-phosphate. ATP + Glycerol <=> ADP + sn-Glycerol 3-phosphate (R00847, EC 2.7.1.30). Catalysed by glycerol kinase: glpK (LQK89_08500).
- Digalactosyl-diacylglycerol => 1,2-Diacyl-3-beta-D-galactosyl-sn-glycerol. Digalactosyl-diacylglycerol + H2O <=> 1,2-Diacyl-3-beta-D-galactosyl-sn-glycerol + D-Galactose (R04470, EC 3.2.1.22). Catalysed by alpha-galactosidase: LQK89_12090.
- Glycerone => Glycerone phosphate. Phosphoenolpyruvate + Glycerone <=> Pyruvate + Glycerone phosphate (R01012, EC 2.7.1.121). Catalysed by phosphoenolpyruvate---glycerone phosphotransferase subunit DhaK: dhaK (LQK89_08510), dhaK (LQK89_13230); phosphoenolpyruvate---glycerone phosphotransferase subunit DhaL: dhaL (LQK89_08515), dhaL (LQK89_13235); phosphoenolpyruvate---glycerone phosphotransferase subunit DhaM: dhaM (LQK89_08520).
